SRR9220767.asm1 (Gibbons-Lab/2021_microbiome_course_data): Pyruvate metabolism
Organism: an organism or community that the file does not name
20 reactions and 27 genes.
The model file names no subsystems; reactions are grouped by the subsystem or pathway that their identifiers have in BiGG, VMH, KEGG or MetaCyc, so a group may be only a fragment of its pathway.

reaction | equation | compartment | EC | gene rule | PMID
AADb | Acetate + ATP <-> Acetyl-adenylate + Diphosphate | cytosol | - | k141_5_115 | -
AADa | Acetyl-adenylate + CoA <-> Acetyl-CoA + AMP | cytosol | - | k141_5_115 | -
Acetaldehyde dehydrogenase (acetylating) | Acetaldehyde + CoA + NAD+ <-> Acetyl-CoA + H+ + NADH | cytosol | 1.2.1.10 | k141_48_55 | -
Phosphotransacetylase | Acetyl-CoA + Phosphate <-> Acetyl phosphate + CoA | cytosol | 2.3.1.8 | k141_41_34 | -
Acetate kinase | Acetate + ATP <-> Acetyl phosphate + ADP | cytosol | 2.7.2.1, 2.7.2.15 | k141_53_3 | -
Succinyl-CoA:acetate CoA transferase | Acetate + Succinyl-CoA <-> Acetyl-CoA + Succinate | cytosol | 2.8.3.18 | - | -
2-alpha-Hydroxyethylthiamine diphosphate lipoamide | Hydroxy ethyl Thiamin diphosphate + Lipoamide <-> S-Acetyldihydrolipoamide + Thiamine diphosphate | cytosol | - | k141_46_48 or (k141_46_47 and k141_46_48) | -
Acetyl-CoA synthetase | Acetate + ATP + CoA -> Acetyl-CoA + AMP + Diphosphate | cytosol | 6.2.1.1 | k141_15_186 or k141_5_115 | -
Aldose reductase (acetol) | Acetol cytosol + H+ + NADPH -> (S)-Propane-1,2-diol + NADP+ | cytosol | - | k141_25_166 or k141_33_54 or k141_48_55 | -
L LACD | 2 Ferricytochrome c C42H52FeN8O6S2 + L-Lactate -> 2 Ferrocytochrome c C42H53FeN8O6S2 + Pyruvate | cytosol | - | k141_45_107 | -
D-lactate dehydrogenase | D-Lactate + NAD+ <-> H+ + NADH + Pyruvate | cytosol | 1.1.1.28 | k141_33_13 | -
Pyruvate formate lyase | CoA + Pyruvate -> Acetyl-CoA + Formate | cytosol | 2.3.1.54 | k141_33_132 or k141_33_133 or (k141_33_132 and k141_33_133) | -
Pyruvate flavodoxin oxidoreductase | CoA + Flavodoxin (oxidized) - obsolete + H+ + Pyruvate -> Acetyl-CoA + CO2 + Flavodoxin (reduced) - obsolete | cytosol | 1.2.7.-, 1.2.7.1 | k141_22_95 | -
Pyruvate oxidase | H+ + O2 + Phosphate + Pyruvate -> Acetyl phosphate + CO2 + Hydrogen peroxide | cytosol | - | k141_20_38 | -
Lactate racemase | L-Lactate <-> D-Lactate | cytosol | 5.1.2.1 | k141_8_13 | -
Sodium transport out via ABC system | ATP [cytosol] + H2O [cytosol] + Sodium [cytosol] -> ADP [cytosol] + H+ [cytosol] + Sodium [extracellular space] + Phosphate [cytosol] | several | 3.6.3.15, 3.6.3.7 | k141_45_94 or (k141_45_83 and k141_45_84 and k141_45_85 and k141_45_86 and k141_45_89) | -
Alcohol dehydrogenase  reverse rxn  acetaldehyde   ethanol | Acetaldehyde + H+ + NADH <-> Ethanol + NAD+ | cytosol | 1.1.1.1, 1.1.1.71 | k141_41_16 or k141_48_21 | -
Alcohol dehydrogenase (ethanol) | Ethanol + NAD+ <-> Acetaldehyde + H+ + NADH | cytosol | 1.1.1.1, 1.1.1.71 | k141_34_45 or k141_48_55 | -
MLG | Reduced glutathione + H+ + Methylglyoxal -> S-lactoyl-glutathione | cytosol | - | k141_45_81 | -
SLGH | H2O + S-lactoyl-glutathione -> Reduced glutathione + 2 H+ + D-Lactate | cytosol | - | k141_32_32 | -

Genes: k141_5_115, k141_48_55, k141_53_3, k141_46_48, k141_46_47, k141_15_186, k141_41_16, k141_48_21, k141_34_45, k141_25_166, k141_33_54, k141_33_13, k141_45_107, k141_8_13, k141_45_81, k141_45_94, k141_45_83, k141_45_84, k141_45_85, k141_45_86, k141_45_89, k141_33_132, k141_33_133, k141_22_95, k141_41_34, k141_20_38, k141_32_32